Serinicoccus-marinus (paromita98/RECONSTRUCTION-OF-GENOME-SCALE-METABOLIC-MODEL): erythritol biosynthesis I
Organism: Serinicoccus marinus
4 reactions and 3 genes.

- NADP + Ethanol <-> H+ + NADPH + Acetaldehyde in the cytosol. Ethanol:NADP+ oxidoreductase (EC 1.1.1.2), encoded by NZ_CP043808_1_991142_992146.
- NADP + Glycerol <-> H+ + NADPH + D-Glyceraldehyde in the cytosol. Glycerol:NADP+ oxidoreductase (EC 1.1.1.2), encoded by NZ_CP043808_1_1669640_1670455 or NZ_CP043808_1_2818949_2818134 or NZ_CP043808_1_991142_992146.
- NADP + Tryptophol <-> H+ + NADPH + Indoleacetaldehyde in the cytosol. indole-3-ethanol:NADP+ oxidoreductase (EC 1.1.1.2), encoded by NZ_CP043808_1_991142_992146.
- NADP + 6-Hydroxyhexanoate <-> H+ + NADPH + 6-Oxohexanoate in the cytosol. 6-Hydroxyhexanoate:NADP+ oxidoreductase (EC 1.1.1.2), encoded by NZ_CP043808_1_991142_992146.

Genes: NZ_CP043808_1_991142_992146, NZ_CP043808_1_1669640_1670455, NZ_CP043808_1_2818949_2818134